Purine metabolism in Lacticaseibacillus casei 32G
Subsystem of Lactobacillus casei 32G (Tjmoutinho/Lactobacillus), a genome-scale metabolic model of Lacticaseibacillus casei 32G. It holds 52 reactions and 43 genes.
The model file names no subsystems; reactions are grouped by the subsystem or pathway that their identifiers have in BiGG, VMH, KEGG or MetaCyc, so a group may be only a fragment of its pathway.

reaction | equation | compartment | EC | gene rule | PMID
rxn00062_c: ATP phosphohydrolase (protein-secreting) | H2O + ATP -> ADP + Phosphate + H+ | cytosol | 3.6.1.15, 3.6.1.3, 3.6.1.5 | 1051652_._3_._peg_._2115 or 1051652_._3_._peg_._2116 or 1051652_._3_._peg_._2815 | -
rxn00242_c: guanosine-3',5'-bis(diphosphate) 3'-diphosphohydrolase | H2O + Guanosine 3',5'-bis(diphosphate) -> PPi + GDP | cytosol | 3.1.7.2 | 1051652_._3_._peg_._1758 | -
rxn00097_c: ATP:AMP phosphotransferase | ATP + AMP + H+ <-> 2 ADP | cytosol | 2.7.4.3 | 1051652_._3_._peg_._2678 | -
rxn05234_c: 2'-Deoxyguanosine 5'-triphosphate:oxydized-thioredoxin 2'-oxidoreductase | GTP + trdrd -> H2O + dGTP + trdox | cytosol | 1.17.4.2 | 1051652_._3_._peg_._143 | -
rxn01353_c: ATP:dGDP phosphotransferase | ATP + dGDP <-> ADP + dGTP | cytosol | 2.7.4.6 | 1051652_._3_._peg_._850 | -
rxn01444_c: ATP:deoxyguanosine 5'-phosphotransferase | ATP + Deoxyguanosine <-> ADP + H+ + dGMP | cytosol | 2.7.1.113 | (1051652_._3_._peg_._1391 and 1051652_._3_._peg_._1391) or 1051652_._3_._peg_._1391 | -
rxn01509_c: ATP:(d)GMP phosphotransferase | ATP + H+ + dGMP <-> ADP + dGDP | cytosol | 2.7.4.12, 2.7.4.8 | 1051652_._3_._peg_._1881 or 1051652_._3_._peg_._1881 | -
rxn00790_c: 5-phosphoribosylamine:diphosphate phospho-alpha-D-ribosyltransferase (glutamate-amidating) | H2O + L-Glutamine + PRPP -> PPi + L-Glutamate + H+ + 5-Phosphoribosylamine | cytosol | 2.4.2.14 | 1051652_._3_._peg_._2338 or 1051652_._3_._peg_._108 | -
rxn02895_c: 5-Phospho-D-ribosylamine:glycine ligase (ADP-forming) | ATP + Glycine + 5-Phosphoribosylamine -> ADP + Phosphate + H+ + GAR | cytosol | 6.3.4.13 | 1051652_._3_._peg_._2342 | -
rxn03004_c: 10-Formyltetrahydrofolate:5'-phosphoribosylglycinamide formyltransferase | 10-Formyltetrahydrofolate + GAR <-> H+ + Tetrahydrofolate + N-Formyl-GAR | cytosol | 2.1.2.2 | 1051652_._3_._peg_._2340 or 1051652_._3_._peg_._2340 | -
rxn03137_c: 10-Formyltetrahydrofolate:5'-phosphoribosyl-5-amino-4-imidazolecarboxamide formyltransferase | 10-Formyltetrahydrofolate + AICAR <-> Tetrahydrofolate + FAICAR | cytosol | 2.1.2.3 | 1051652_._3_._peg_._2341 and 1051652_._3_._peg_._2341 | -
rxn00832_c: IMP 1,2-hydrolase (decyclizing) | H2O + IMP <-> FAICAR | cytosol | 2.1.2.3, 3.5.4.10 | 1051652_._3_._peg_._2341 and 1051652_._3_._peg_._2341 | -
rxn03084_c: 5'-Phosphoribosylformylglycinamide:L-glutamine amido-ligase (ADP-forming) | H2O + ATP + L-Glutamine + N-Formyl-GAR -> ADP + Phosphate + L-Glutamate + H+ + 5'-Phosphoribosylformylglycinamidine | cytosol | 6.3.5.3 | 1051652_._3_._peg_._2335 and 1051652_._3_._peg_._2336 and 1051652_._3_._peg_._2337 | -
rxn02937_c: 2-(Formamido)-N1-(5-phosphoribosyl)acetamidine cyclo-ligase (ADP-forming) | ATP + 5'-Phosphoribosylformylglycinamidine <-> ADP + Phosphate + H+ + AIR | cytosol | 6.3.3.1 | 1051652_._3_._peg_._2339 or 1051652_._3_._peg_._2339 | -
rxn00237_c: ATP:GDP phosphotransferase | ATP + GDP <-> ADP + GTP | cytosol | 2.7.4.6 | 1051652_._3_._peg_._850 | -
rxn01548_c: guanosine:phosphate alpha-D-ribosyltransferase | Phosphate + Guanosine <-> Guanine + Ribose 1-phosphate | cytosol | 2.4.2.1, 2.4.2.15 | 1051652_._3_._peg_._389 | -
rxn00915_c: GMP:diphosphate 5-phospho-alpha-D-ribosyltransferase | PRPP + Guanine -> PPi + H+ + GMP | cytosol | 2.4.2.22, 2.4.2.7, 2.4.2.8 | 1051652_._3_._peg_._2719 | -
rxn00837_c: inosine-5'-phosphate:NADP+ oxidoreductase (aminating) | NADPH + 2 H+ + GMP -> NADP + NH3 + IMP | cytosol | 1.6.6.8, 1.7.1.7 | 1051652_._3_._peg_._987 | -
rxn00838_c: IMP:L-aspartate ligase (GDP-forming) | GTP + L-Aspartate + IMP -> Phosphate + GDP + 2 H+ + Adenylosuccinate | cytosol | 6.3.4.4 | 1051652_._3_._peg_._131 | -
rxn00800_c: N6-(1,2-dicarboxyethyl)AMP AMP-lyase (fumarate-forming) | Adenylosuccinate <-> AMP + Fumarate | cytosol | 4.3.2.2 | 1051652_._3_._peg_._1235 or 1051652_._3_._peg_._1235 | -
rxn03136_c: 1-(5'-Phosphoribosyl)-5-amino-4-(N-succinocarboxamide)-imidazole AMP-lyase | SAICAR <-> H+ + Fumarate + AICAR | cytosol | 4.3.2.2 | 1051652_._3_._peg_._1235 or 1051652_._3_._peg_._1235 | -
rxn00834_c: IMP:NAD+ oxidoreductase | H2O + NAD + IMP <-> NADH + H+ + XMP | cytosol | 1.1.1.205 | 1051652_._3_._peg_._238 | -
rxn00239_c: ATP:GMP phosphotransferase | ATP + H+ + GMP <-> ADP + GDP | cytosol | 2.7.4.8 | 1051652_._3_._peg_._1881 or 1051652_._3_._peg_._1881 | -
rxn01446_c: Deoxyguanosine:orthophosphate ribosyltransferase | Phosphate + Deoxyguanosine <-> Guanine + deoxyribose-1-phosphate | cytosol | 2.4.2.1, 2.4.2.4 | 1051652_._3_._peg_._389 | -
rxn01225_c: Guanine aminohydrolase | H2O + H+ + Guanine -> NH3 + XAN | cytosol | 3.5.4.3 | 1051652_._3_._peg_._1313 or 1051652_._3_._peg_._2414 | -
rxn01544_c: XMP:pyrophosphate phosphoribosyltransferase | PRPP + XAN -> PPi + H+ + XMP | cytosol | 2.4.2.22, 2.4.2.8 | 1051652_._3_._peg_._2719 or 1051652_._3_._peg_._1232 | -
rxn01649_c: Xanthosine:orthophosphate ribosyltransferase | Phosphate + Xanthosine <-> XAN + Ribose 1-phosphate | cytosol | 2.4.2.-, 2.4.2.1 | 1051652_._3_._peg_._389 | -
rxn01358_c: inosine:phosphate alpha-D-ribosyltransferase | Phosphate + Inosine <-> HYXN + Ribose 1-phosphate | cytosol | 2.4.2.1, 2.4.2.15 | 1051652_._3_._peg_._389 | -
rxn00836_c: IMP:diphosphate phospho-D-ribosyltransferase | PRPP + HYXN -> PPi + H+ + IMP | cytosol | 2.4.2.8 | 1051652_._3_._peg_._2719 | -
rxn01985_c: Deoxyinosine:orthophosphate ribosyltransferase | Phosphate + Deoxyinosine <-> HYXN + deoxyribose-1-phosphate | cytosol | 2.4.2.1, 2.4.2.4 | 1051652_._3_._peg_._389 | -
rxn01859_c: Deoxyadenosine:orthophosphate ribosyltransferase | Phosphate + Deoxyadenosine <-> Adenine + deoxyribose-1-phosphate | cytosol | 2.4.2.1 | 1051652_._3_._peg_._389 | -
rxn00139_c: AMP:diphosphate phospho-D-ribosyltransferase | PRPP + Adenine -> PPi + AMP + H+ | cytosol | 2.4.2.7, 2.4.2.8 | 1051652_._3_._peg_._1797 | -
rxn01138_c: Adenosine:phosphate alpha-D-ribosyltransferase | Phosphate + Adenosine <-> Adenine + Ribose 1-phosphate | cytosol | 2.4.2.1 | 1051652_._3_._peg_._389 | -
rxn06205_c: urate-3-ribonucleoside:phosphate D-ribosyltransferase | Phosphate + Urate-3-ribonucleoside <-> Urate + Ribose 1-phosphate | cytosol | 2.4.2.16 | 1051652_._3_._peg_._2413 | -
rxn03147_c: 1-(5-Phosphoribosyl)-5-amino-4-carboxyimidazole:L-aspartate ligase (ADP-forming) | ATP + L-Aspartate + 5'-Phosphoribosyl-4-carboxy-5-aminoimidazole -> ADP + Phosphate + H+ + SAICAR | cytosol | 6.3.2.6 | (1051652_._3_._peg_._2333 or 1051652_._3_._peg_._2334) or 1051652_._3_._peg_._2339 | -
rxn00515_c: ATP:IDP phosphotransferase | ATP + IDP <-> ADP + ITP | cytosol | 2.7.4.6 | 1051652_._3_._peg_._850 | -
rxn00775_c: ADPribose ribophosphohydrolase | H2O + ADPribose -> AMP + 2 H+ + ribose-5-phosphate | cytosol | 3.6.1.-, 3.6.1.13, 3.6.1.21 | 1051652_._3_._peg_._1491 or 1051652_._3_._peg_._1492 or 1051652_._3_._peg_._1648 | -
rxn01508_c: ATP:deoxyadenosine 5'-phosphotransferase | ATP + Deoxyadenosine <-> ADP + H+ + dAMP | cytosol | 2.7.1.76 | 1051652_._3_._peg_._1391 and 1051652_._3_._peg_._1391 | -
rxn01127_c: ATP:dAMP phosphotransferase | ATP + H+ + dAMP <-> ADP + dADP | cytosol | 2.7.4.11, 2.7.4.3 | 1051652_._3_._peg_._2678 | -
rxn00839_c: ATP:dADP phosphotransferase | ATP + dADP <-> ADP + dATP | cytosol | 2.7.4.6 | 1051652_._3_._peg_._850 | -
rxn05231_c: 2'-Deoxyadenosine 5'-diphosphate:oxidized-thioredoxin 2'-oxidoreductase | ADP + trdrd -> H2O + dADP + trdox | cytosol | 1.17.4.1 | 1051652_._3_._peg_._1686 and 1051652_._3_._peg_._1687 and 1051652_._3_._peg_._859 | -
rxn00303_c: ATP:GTP 3'-diphosphotransferase | ATP + GTP <-> AMP + 2 H+ + Guanosine 5'-triphosphate,3'-diphosphate | cytosol | 2.7.6.5 | 1051652_._3_._peg_._1758 or (1051652_._3_._peg_._976 or 1051652_._3_._peg_._977) | -
rxn00065_c: ATP diphosphate-lyase (cyclizing; 3',5'-cyclic-AMP-forming) | ATP -> PPi + H+ + cAMP | cytosol | 4.6.1.1 | 1051652_._3_._peg_._975 or 1051652_._3_._peg_._975 | -
rxn02521_c: 2',3'-Cyclic AMP 3'-nucleotidohydrolase | H2O + 2',3'-Cyclic AMP -> H+ + 3'-AMP | cytosol | 3.1.4.16 | 1051652_._3_._peg_._1561 | -
rxn03483_c: 2',3'-Cyclic GMP 3'-nucleotidohydrolase | H2O + 2',3'-Cyclic GMP -> H+ + Gp | cytosol | 3.1.4.16 | 1051652_._3_._peg_._1561 | -
rxn00134_c: ATP:adenosine 5'-phosphotransferase | ATP + Adenosine <-> ADP + AMP + H+ | cytosol | 2.7.1.20, 2.7.1.74 | 1051652_._3_._peg_._1965 | -
rxn05233_c: 2'-Deoxyguanosine 5'-diphosphate:oxidized-thioredoxin 2'-oxidoreductase | GDP + trdrd -> H2O + dGDP + trdox | cytosol | 1.17.4.1 | 1051652_._3_._peg_._1686 and 1051652_._3_._peg_._1687 and 1051652_._3_._peg_._859 | -
rxn04453_c: 5-Hydroxyisourate amidohydrolase | H2O + 5-Hydroxyisourate -> H+ + 5-Hydroxy-2-oxo-4-ureido-2,5-dihydro-1H-imidazole-5-carboxylate | cytosol | 3.5.2.17 | 1051652_._3_._peg_._1668 | -
rxn04457_c: rxn04457 | 5-Hydroxy-2-oxo-4-ureido-2,5-dihydro-1H-imidazole-5-carboxylate -> CO2 + (R)-Allantoin | cytosol | - | - | -
rxn01858_c: Deoxyadenosine aminohydrolase | H2O + H+ + Deoxyadenosine -> NH3 + Deoxyinosine | cytosol | 3.5.4.4 | 1051652_._3_._peg_._2414 | -
rxn01137_c: Adenosine aminohydrolase | H2O + H+ + Adenosine -> NH3 + Inosine | cytosol | 3.5.4.4 | 1051652_._3_._peg_._2414 | -
rxn05232_c: 2'-Deoxyadenosine 5'-triphosphate:oxydized-thioredoxin 2'-oxidoreductase | ATP + trdrd -> H2O + dATP + trdox | cytosol | 1.17.4.2 | 1051652_._3_._peg_._143 | -

Genes: 1051652_._3_._peg_._2719, 1051652_._3_._peg_._2115, 1051652_._3_._peg_._2116, 1051652_._3_._peg_._2815, 1051652_._3_._peg_._389, 1051652_._3_._peg_._1235, 1051652_._3_._peg_._1758, 1051652_._3_._peg_._987, 1051652_._3_._peg_._2678, 1051652_._3_._peg_._143, 1051652_._3_._peg_._1391, 1051652_._3_._peg_._1797, 1051652_._3_._peg_._2338, 1051652_._3_._peg_._108, 1051652_._3_._peg_._850, 1051652_._3_._peg_._131, 1051652_._3_._peg_._1881, 1051652_._3_._peg_._2333, 1051652_._3_._peg_._2334, 1051652_._3_._peg_._2339, 1051652_._3_._peg_._1232, 1051652_._3_._peg_._2341, 1051652_._3_._peg_._1491, 1051652_._3_._peg_._1492, 1051652_._3_._peg_._1648, 1051652_._3_._peg_._2342, 1051652_._3_._peg_._2413, 1051652_._3_._peg_._1686, 1051652_._3_._peg_._1687, 1051652_._3_._peg_._859, 1051652_._3_._peg_._976, 1051652_._3_._peg_._977, 1051652_._3_._peg_._975, 1051652_._3_._peg_._1561, 1051652_._3_._peg_._238, 1051652_._3_._peg_._2335, 1051652_._3_._peg_._2336, 1051652_._3_._peg_._2337, 1051652_._3_._peg_._1965, 1051652_._3_._peg_._1668, 1051652_._3_._peg_._1313, 1051652_._3_._peg_._2414, 1051652_._3_._peg_._2340